Mada106 (Talon-Jost/SynCom): formaldehyde assimilation I (serine pathway)
Organism: an organism or community that the file does not name
11 reactions and 6 genes.

1. (S)-malate:NAD+ oxidoreductase (rxn00248_c0), EC 1.1.1.37
   NAD + L-Malate ⇌ H+ + NADH + Oxaloacetate  (cytosol)
   Genes: gnl_DSMZ_unitig_0_quiver_consensus_2414239_2415225
   KEGG R00342; MetaNetX MNXR101439

2. 2-phospho-D-glycerate hydro-lyase (phosphoenolpyruvate-forming) (rxn00459_c0), EC 4.2.1.11
   2-Phospho-D-glycerate ⇌ H2O + Phosphoenolpyruvate  (cytosol)
   Genes: gnl_DSMZ_unitig_0_quiver_consensus_2516862_2515591
   KEGG R00658; MetaNetX MNXR97932

3. phosphate:oxaloacetate carboxy-lyase (adding phosphate;phosphoenolpyruvate-forming) (rxn00251_c0), EC 4.1.1.31
   H2O + CO2 + Phosphoenolpyruvate → Phosphate + H+ + Oxaloacetate  (cytosol)
   KEGG R00345; MetaNetX MNXR103096

4. (S)-Malate:CoA ligase (ADP-forming) (rxn00934_c0), EC 6.2.1.9
   ATP + CoA + L-Malate → Phosphate + ADP + Malyl-CoA  (cytosol)
   Genes: gnl_DSMZ_unitig_0_quiver_consensus_2430488_2429346
   KEGG R01256; MetaNetX MNXR106887

5. (3S)-3-carboxy-3-hydroxypropanoyl-CoA glyoxylate-lyase (acetyl-CoA-forming) (rxn00331_c0), EC 4.1.3.24
   Malyl-CoA ⇌ Glyoxalate + Acetyl-CoA  (cytosol)
   Genes: gnl_DSMZ_unitig_0_quiver_consensus_687072_688127
   KEGG R00473; MetaNetX MNXR106546

6. L-erythro-3-Methylmalyl-CoA glyoxylate-lyase (propanoyl-CoA-forming) (rxn00682_c0), EC 4.1.3.24
   H+ + Glyoxalate + Propionyl-CoA ⇌ L-erythro-3-Methylmalyl-CoA  (cytosol)
   Genes: gnl_DSMZ_unitig_0_quiver_consensus_687072_688127
   KEGG R00934; MetaNetX MNXR106758

7. 2,3-bisphospho-D-glycerate 2-phosphohydrolase (rxn01104_c0), EC 5.4.2.11, 3.1.3.13
   H2O + DPG → Phosphate + 2 H+ + 3-Phosphoglycerate  (cytosol)
   Genes: gnl_DSMZ_unitig_0_quiver_consensus_281732_282454

8. 2-Phospho-D-glycerate 2,3-phosphomutase (rxn01106_c0), EC 5.4.2.11, 3.1.3.13
   2-Phospho-D-glycerate ⇌ 3-Phosphoglycerate  (cytosol)
   Genes: gnl_DSMZ_unitig_0_quiver_consensus_281732_282454
   KEGG R01518; MetaNetX MNXR102547

9. 3-Phospho-D-erythronate hydro-lyase (rxn02936_c0), EC 4.2.1.11
   3-Phospho-D-erythronate ⇌ H2O + Phosphoenol-4-deoxy-3-tetrulosonate  (cytosol)
   Genes: gnl_DSMZ_unitig_0_quiver_consensus_2516862_2515591
   KEGG R04206; MetaNetX MNXR108733

10. 5,10-Methylenetetrahydrofolate:glycine hydroxymethyltransferase (rxn00692_c0), EC 2.1.2.1
   H2O + Glycine + 5-10-Methylenetetrahydrofolate ⇌ L-Serine + Tetrahydrofolate  (cytosol)
   Genes: gnl_DSMZ_unitig_0_quiver_consensus_829694_830938
   KEGG R00945; MetaNetX MNXR100142

11. 5,10-methylenetetrahydromethanopterin:glycine hydroxymethyltransferase (rxn15964_c0), EC 2.1.2.1
   L-Serine + H4MPT → H2O + Glycine + 5,10-Methylenetetrahydromethanopterin  (cytosol)
   Genes: gnl_DSMZ_unitig_0_quiver_consensus_829694_830938

Genes: gnl_DSMZ_unitig_0_quiver_consensus_2414239_2415225, gnl_DSMZ_unitig_0_quiver_consensus_687072_688127, gnl_DSMZ_unitig_0_quiver_consensus_2516862_2515591, gnl_DSMZ_unitig_0_quiver_consensus_829694_830938, gnl_DSMZ_unitig_0_quiver_consensus_2430488_2429346, gnl_DSMZ_unitig_0_quiver_consensus_281732_282454